Transport, Outer Membrane in an organism or community that the file does not name
Subsystem of Sacccaromyces (27410/group-assignment-2021-Group-69420-lycopene-production-in-S.cerevisiae), a genome-scale metabolic model of an organism or community that the file does not name. It holds 4 reactions and 1 gene.
The model file names no subsystems; reactions are grouped by the subsystem or pathway that their identifiers have in BiGG, VMH, KEGG or MetaCyc, so a group may be only a fragment of its pathway.

1. Ketogluconate transport via diffusion  extracellular to periplasm
   2-Dehydro-D-gluconate [extracellular space] <-> 2-Dehydro-D-gluconate [periplasm]

2. 2-oxobutanoate transport via diffusion (extracellular to periplasm)
   2-Oxobutanoate [extracellular space] <-> 2-Oxobutanoate [periplasm]

3. 4-hydroxyphenylacetate transport via diffusion (extracellular to periplasm)
   4-Hydroxyphenylacetate [extracellular space] <-> 4-Hydroxyphenylacetate [periplasm]
   Genes: NP_014046.1

4. Maltohexaose transport via diffusion (extracellular to periplasm) irreversible
   Maltohexaose [extracellular space] -> Maltohexaose [periplasm]